A KEGG organism pathway
Organism: Burkholderia sp. PAMC 28687 (Prokaryotes > Bacteria > Betaproteobacteria > Burkholderia)
Projected from a reference pathway through KEGG orthologs, so not all of it need apply to this organism.

Reactions
  Daidzin => Daidzein. Daidzin + H2O <=> Daidzein + beta-D-Glucose (R13051, EC 3.2.1.21). Catalysed by beta-glucosidase: AX768_22090; beta-glucosidase: AX768_25585.
  Genistin => Genistein. Genistin + H2O <=> Genistein + beta-D-Glucose (R13052, EC 3.2.1.21). Catalysed by beta-glucosidase: AX768_22090; beta-glucosidase: AX768_25585.
  Isoquercitrin => Quercetin. Isoquercitrin + H2O <=> Quercetin + beta-D-Glucose (R13065, EC 3.2.1.21). Catalysed by beta-glucosidase: AX768_22090; beta-glucosidase: AX768_25585.
  Naringenin 7-O-beta-D-glucoside => Naringenin. Naringenin 7-O-beta-D-glucoside + H2O <=> Naringenin + beta-D-Glucose (R13081, EC 3.2.1.21). Catalysed by beta-glucosidase: AX768_22090; beta-glucosidase: AX768_25585.

Name of this pathway: Degradation of flavonoids - Burkholderia sp. PAMC 28687
KEGG pathway bui00946
Class: Metabolism > Biosynthesis of other secondary metabolites
